One subsystem of Lactobacillus mucosae strain WCC8 (Tjmoutinho/Lactobacillus), a genome-scale metabolic model of Limosilactobacillus mucosae: 7 reactions and 5 genes.
The model file names no subsystems; reactions are grouped by the subsystem or pathway that their identifiers have in BiGG, VMH, KEGG or MetaCyc, so a group may be only a fragment of its pathway.

1. D-erythrose 4-phosphate:NAD+ oxidoreductase, EC 1.2.1.72
   H2O + NAD + D-Erythrose4-phosphate => NADH + 2 H+ + 4-Phosphoerythronate  (cytosol)
   Genes: 97478_._20_._peg_._533

2. ATP:pyridoxal 5'-phosphotransferase, EC 2.7.1.35
   ATP + Pyridoxal <=> ADP + Pyridoxal phosphate + H+  (cytosol)
   Genes: 97478_._20_._peg_._596 or 97478_._20_._peg_._1095

3. O-Phospho-4-hydroxy-L-threonine phospho-lyase (adding water), EC 4.2.3.1
   H2O + 4-(Phosphonooxy)-threonine => Phosphate + 4-Hydroxy-L-threonine  (cytosol)
   Genes: 97478_._20_._peg_._1093

4. ATP:pyridoxine 5'-phosphotransferase, EC 2.7.1.-, 2.7.1.35
   ATP + Pyridoxol <=> ADP + H+ + Pyridoxine phosphate  (cytosol)
   Genes: 97478_._20_._peg_._596 or 97478_._20_._peg_._1095

5. ATP:pyridoxal 5'-phosphotransferase, EC 2.7.1.35
   ATP + PM <=> ADP + H+ + Pyridoxamine phosphate  (cytosol)
   Genes: 97478_._20_._peg_._596 or 97478_._20_._peg_._1095

6. O-Phospho-4-hydroxy-L-threonine:2-oxoglutarate aminotransferase, EC 2.6.1.52
   2-Oxoglutarate + 4-(Phosphonooxy)-threonine <=> L-Glutamate + 2-Oxo-3-hydroxy-4-phosphobutanoate  (cytosol)
   Genes: 97478_._20_._peg_._720

7. Pyridoxal 5-phosphate synthase
   L-Glutamine + Glyceraldehyde3-phosphate + D-Ribulose5-phosphate => 3 H2O + Phosphate + Pyridoxal phosphate + L-Glutamate + H+  (cytosol)

Subsystem: Vitamin B6 metabolism